Peptide metabolism in Klebsiella sp M5al
Subsystem of AGORA2 Klebsiella sp M5al, a genome-scale metabolic model of Klebsiella sp M5al, version 2.01. It holds 18 reactions and 8 genes.
Reactions are grouped by the subsystem they have in other AGORA2 strains.

1. Hydrolysis of L-alanyl-L-aspartate, EC 3.4.11.23
   L-alanyl-L-aspartate + H2O <=> L-alanine + L-aspartate  (cytoplasm)
   Genes: Klebsiella_sp_M5al__.RAST.CDS.1013 or Klebsiella_sp_M5al__.RAST.CDS.2926 or Klebsiella_sp_M5al__.RAST.CDS.577 or Klebsiella_sp_M5al__.RAST.CDS.2976 or Klebsiella_sp_M5al__.RAST.CDS.1931 or Klebsiella_sp_M5al__.RAST.CDS.1073 or Klebsiella_sp_M5al__.RAST.CDS.1775 or Klebsiella_sp_M5al__.RAST.CDS.4234 or Klebsiella_sp_M5al__.RAST.CDS.1775
   MetaNetX MNXR63966

2. Hydrolysis of L-alanyl-L-glutamine, EC 3.4.11.23
   L-alanyl-L-glutamine + H2O <=> L-alanine + L-glutamine  (cytoplasm)
   Genes: Klebsiella_sp_M5al__.RAST.CDS.2926 or Klebsiella_sp_M5al__.RAST.CDS.1013 or Klebsiella_sp_M5al__.RAST.CDS.2976 or Klebsiella_sp_M5al__.RAST.CDS.577 or Klebsiella_sp_M5al__.RAST.CDS.1931 or Klebsiella_sp_M5al__.RAST.CDS.1073 or Klebsiella_sp_M5al__.RAST.CDS.1775 or Klebsiella_sp_M5al__.RAST.CDS.4234 or Klebsiella_sp_M5al__.RAST.CDS.1775
   MetaNetX MNXR63967

3. Hydrolysis of L-alanyl-L-glutamate, EC 3.4.11.23
   L-alanyl-L-glutamate + H2O <=> L-alanine + L-glutamate  (cytoplasm)
   Genes: Klebsiella_sp_M5al__.RAST.CDS.1013 or Klebsiella_sp_M5al__.RAST.CDS.2926 or Klebsiella_sp_M5al__.RAST.CDS.577 or Klebsiella_sp_M5al__.RAST.CDS.2976 or Klebsiella_sp_M5al__.RAST.CDS.1931 or Klebsiella_sp_M5al__.RAST.CDS.1073 or Klebsiella_sp_M5al__.RAST.CDS.1775 or Klebsiella_sp_M5al__.RAST.CDS.4234 or Klebsiella_sp_M5al__.RAST.CDS.1775
   MetaNetX MNXR46338

4. Hydrolysis of L-alanylglycine, EC 3.4.11.23
   L-alanylglycine + H2O <=> L-alanine + Glycine  (cytoplasm)
   Genes: Klebsiella_sp_M5al__.RAST.CDS.1013 or Klebsiella_sp_M5al__.RAST.CDS.2926 or Klebsiella_sp_M5al__.RAST.CDS.577 or Klebsiella_sp_M5al__.RAST.CDS.2976 or Klebsiella_sp_M5al__.RAST.CDS.1931 or Klebsiella_sp_M5al__.RAST.CDS.1073 or Klebsiella_sp_M5al__.RAST.CDS.1775 or Klebsiella_sp_M5al__.RAST.CDS.4234 or Klebsiella_sp_M5al__.RAST.CDS.1775
   MetaNetX MNXR63968

5. Hydrolysis of L-alanyl-L-histidine, EC 3.4.11.23
   L-alanyl-L-histidine + H2O <=> L-alanine + L-histidine  (cytoplasm)
   Genes: Klebsiella_sp_M5al__.RAST.CDS.1013 or Klebsiella_sp_M5al__.RAST.CDS.2926 or Klebsiella_sp_M5al__.RAST.CDS.577 or Klebsiella_sp_M5al__.RAST.CDS.2976 or Klebsiella_sp_M5al__.RAST.CDS.1931 or Klebsiella_sp_M5al__.RAST.CDS.1073 or Klebsiella_sp_M5al__.RAST.CDS.1775 or Klebsiella_sp_M5al__.RAST.CDS.4234 or Klebsiella_sp_M5al__.RAST.CDS.1775
   MetaNetX MNXR63969

6. Hydrolysis of L-alanyl-L-leucine, EC 3.4.11.23
   L-alanyl-L-leucine + H2O <=> L-alanine + L-leucine  (cytoplasm)
   Genes: Klebsiella_sp_M5al__.RAST.CDS.2926 or Klebsiella_sp_M5al__.RAST.CDS.1013 or Klebsiella_sp_M5al__.RAST.CDS.2976 or Klebsiella_sp_M5al__.RAST.CDS.577 or Klebsiella_sp_M5al__.RAST.CDS.1931 or Klebsiella_sp_M5al__.RAST.CDS.1073 or Klebsiella_sp_M5al__.RAST.CDS.1775 or Klebsiella_sp_M5al__.RAST.CDS.4234 or Klebsiella_sp_M5al__.RAST.CDS.1775
   MetaNetX MNXR14387

7. Hydrolysis of L-alanyl-L-threonine, EC 3.4.11.23
   L-alanyl-L-threonine + H2O <=> L-alanine + L-threonine  (cytoplasm)
   Genes: Klebsiella_sp_M5al__.RAST.CDS.1013 or Klebsiella_sp_M5al__.RAST.CDS.2926 or Klebsiella_sp_M5al__.RAST.CDS.2976 or Klebsiella_sp_M5al__.RAST.CDS.577 or Klebsiella_sp_M5al__.RAST.CDS.1931 or Klebsiella_sp_M5al__.RAST.CDS.1073 or Klebsiella_sp_M5al__.RAST.CDS.1775 or Klebsiella_sp_M5al__.RAST.CDS.4234 or Klebsiella_sp_M5al__.RAST.CDS.1775
   MetaNetX MNXR80879

8. Hydrolysis of L-methionyl-L-alanine, EC 3.4.11.23
   H2O + L-methionyl-L-alanine <=> L-alanine + L-methionine  (cytoplasm)
   Genes: Klebsiella_sp_M5al__.RAST.CDS.1013 or Klebsiella_sp_M5al__.RAST.CDS.2926 or Klebsiella_sp_M5al__.RAST.CDS.577 or Klebsiella_sp_M5al__.RAST.CDS.2976 or Klebsiella_sp_M5al__.RAST.CDS.1931 or Klebsiella_sp_M5al__.RAST.CDS.1073 or Klebsiella_sp_M5al__.RAST.CDS.1775 or Klebsiella_sp_M5al__.RAST.CDS.4234 or Klebsiella_sp_M5al__.RAST.CDS.1775
   MetaNetX MNXR80876

9. Hydrolysis of Glycyl-L-methionine, EC 3.4.11.23
   Glycyl-L-methionine + H2O <=> Glycine + L-methionine  (cytoplasm)
   Genes: Klebsiella_sp_M5al__.RAST.CDS.1013 or Klebsiella_sp_M5al__.RAST.CDS.2926 or Klebsiella_sp_M5al__.RAST.CDS.577 or Klebsiella_sp_M5al__.RAST.CDS.2976 or Klebsiella_sp_M5al__.RAST.CDS.1931 or Klebsiella_sp_M5al__.RAST.CDS.1073 or Klebsiella_sp_M5al__.RAST.CDS.1775 or Klebsiella_sp_M5al__.RAST.CDS.4234 or Klebsiella_sp_M5al__.RAST.CDS.1775
   MetaNetX MNXR63965

10. Hydrolysis of Glycyl-L-asparagine, EC 3.4.11.23
   Glycyl-L-asparagine + H2O <=> L-asparagine + Glycine  (cytoplasm)
   Genes: Klebsiella_sp_M5al__.RAST.CDS.1013 or Klebsiella_sp_M5al__.RAST.CDS.2926 or Klebsiella_sp_M5al__.RAST.CDS.2976 or Klebsiella_sp_M5al__.RAST.CDS.577 or Klebsiella_sp_M5al__.RAST.CDS.1931 or Klebsiella_sp_M5al__.RAST.CDS.1073 or Klebsiella_sp_M5al__.RAST.CDS.1775 or Klebsiella_sp_M5al__.RAST.CDS.4234 or Klebsiella_sp_M5al__.RAST.CDS.1775
   MetaNetX MNXR63971

11. Hydrolysis of Glycyl-L-aspartate, EC 3.4.11.23
   Glycyl-L-aspartate + H2O <=> L-aspartate + Glycine  (cytoplasm)
   Genes: Klebsiella_sp_M5al__.RAST.CDS.1013 or Klebsiella_sp_M5al__.RAST.CDS.2926 or Klebsiella_sp_M5al__.RAST.CDS.2976 or Klebsiella_sp_M5al__.RAST.CDS.577 or Klebsiella_sp_M5al__.RAST.CDS.1931 or Klebsiella_sp_M5al__.RAST.CDS.1073 or Klebsiella_sp_M5al__.RAST.CDS.1775 or Klebsiella_sp_M5al__.RAST.CDS.4234 or Klebsiella_sp_M5al__.RAST.CDS.1775
   MetaNetX MNXR63975

12. Hydrolysis of Glycyl-L-glutamine, EC 3.4.11.23
   Glycyl-L-glutamine + H2O <=> L-glutamine + Glycine  (cytoplasm)
   Genes: Klebsiella_sp_M5al__.RAST.CDS.2926 or Klebsiella_sp_M5al__.RAST.CDS.1013 or Klebsiella_sp_M5al__.RAST.CDS.2976 or Klebsiella_sp_M5al__.RAST.CDS.577 or Klebsiella_sp_M5al__.RAST.CDS.1931 or Klebsiella_sp_M5al__.RAST.CDS.1073 or Klebsiella_sp_M5al__.RAST.CDS.1775 or Klebsiella_sp_M5al__.RAST.CDS.4234 or Klebsiella_sp_M5al__.RAST.CDS.1775
   MetaNetX MNXR63972

13. Hydrolysis of Glycyl-L-glutamate, EC 3.4.11.23
   Glycyl-L-glutamate + H2O <=> L-glutamate + Glycine  (cytoplasm)
   Genes: Klebsiella_sp_M5al__.RAST.CDS.2926 or Klebsiella_sp_M5al__.RAST.CDS.1013 or Klebsiella_sp_M5al__.RAST.CDS.577 or Klebsiella_sp_M5al__.RAST.CDS.2976 or Klebsiella_sp_M5al__.RAST.CDS.1931 or Klebsiella_sp_M5al__.RAST.CDS.1073 or Klebsiella_sp_M5al__.RAST.CDS.1775 or Klebsiella_sp_M5al__.RAST.CDS.4234 or Klebsiella_sp_M5al__.RAST.CDS.1775
   MetaNetX MNXR63973

14. Hydrolysis of Glycylleucine, EC 3.4.11.2
   Glycylleucine + H2O <=> Glycine + L-leucine  (cytoplasm)
   Genes: Klebsiella_sp_M5al__.RAST.CDS.1013 or Klebsiella_sp_M5al__.RAST.CDS.2926 or Klebsiella_sp_M5al__.RAST.CDS.2976 or Klebsiella_sp_M5al__.RAST.CDS.577 or Klebsiella_sp_M5al__.RAST.CDS.1931 or Klebsiella_sp_M5al__.RAST.CDS.1073 or Klebsiella_sp_M5al__.RAST.CDS.1775 or Klebsiella_sp_M5al__.RAST.CDS.4234 or Klebsiella_sp_M5al__.RAST.CDS.1775
   MetaNetX MNXR100349

15. Hydrolysis of Glycylphenylalanine, EC 3.4.11.2
   Glycylphenylalanine + H2O <=> Glycine + L-phenylalanine  (cytoplasm)
   Genes: Klebsiella_sp_M5al__.RAST.CDS.2926 or Klebsiella_sp_M5al__.RAST.CDS.1013 or Klebsiella_sp_M5al__.RAST.CDS.577 or Klebsiella_sp_M5al__.RAST.CDS.2976 or Klebsiella_sp_M5al__.RAST.CDS.1931 or Klebsiella_sp_M5al__.RAST.CDS.1073 or Klebsiella_sp_M5al__.RAST.CDS.1775 or Klebsiella_sp_M5al__.RAST.CDS.4234 or Klebsiella_sp_M5al__.RAST.CDS.1775
   MetaNetX MNXR100357

16. Hydrolysis of Prolylglycine, EC 3.4.13.18
   Glycylproline + H2O <=> Glycine + L-proline  (cytoplasm)
   Genes: Klebsiella_sp_M5al__.RAST.CDS.2926 or Klebsiella_sp_M5al__.RAST.CDS.1013 or Klebsiella_sp_M5al__.RAST.CDS.2976 or Klebsiella_sp_M5al__.RAST.CDS.577 or Klebsiella_sp_M5al__.RAST.CDS.1931 or Klebsiella_sp_M5al__.RAST.CDS.1073 or Klebsiella_sp_M5al__.RAST.CDS.1775 or Klebsiella_sp_M5al__.RAST.CDS.4234 or Klebsiella_sp_M5al__.RAST.CDS.1775
   MetaNetX MNXR100360

17. Hydrolysis of Glycyl-L-tyrosine, EC 3.4.11.23
   Glycyl-L-tyrosine + H2O <=> Glycine + L-tyrosine  (cytoplasm)
   Genes: Klebsiella_sp_M5al__.RAST.CDS.2926 or Klebsiella_sp_M5al__.RAST.CDS.1013 or Klebsiella_sp_M5al__.RAST.CDS.577 or Klebsiella_sp_M5al__.RAST.CDS.2976 or Klebsiella_sp_M5al__.RAST.CDS.1931 or Klebsiella_sp_M5al__.RAST.CDS.1073 or Klebsiella_sp_M5al__.RAST.CDS.1775 or Klebsiella_sp_M5al__.RAST.CDS.4234 or Klebsiella_sp_M5al__.RAST.CDS.1775
   MetaNetX MNXR29607

18. Gly-Cys aminopeptidase
   Gly-Cys + H2O => L-cysteine + Glycine  (cytoplasm)
   Genes: Klebsiella_sp_M5al__.RAST.CDS.2926 or Klebsiella_sp_M5al__.RAST.CDS.1013 or Klebsiella_sp_M5al__.RAST.CDS.577 or Klebsiella_sp_M5al__.RAST.CDS.2976 or Klebsiella_sp_M5al__.RAST.CDS.1931 or Klebsiella_sp_M5al__.RAST.CDS.1073 or Klebsiella_sp_M5al__.RAST.CDS.1775 or Klebsiella_sp_M5al__.RAST.CDS.4234 or Klebsiella_sp_M5al__.RAST.CDS.1775
   MetaNetX MNXR29604